264.27 (emmamglass/PATHGENN): Fatty acid elongation
Organism: Francisella tularensis subsp. novicida
19 reactions and 3 genes.
The model file names no subsystems; reactions are grouped by the subsystem or pathway that their identifiers have in BiGG, VMH, KEGG or MetaCyc, so a group may be only a fragment of its pathway.
Gene identifiers with a prefix, such as dex:HWD60_13890, appear to be sequence matches in KEGG and can belong to other species.

1. (3S)-3-Hydroxyacyl-CoA hydro-lyase (rxn06216_c), EC 4.2.1.-, 4.2.1.134, 4.2.1.17
   (S)-3-Hydroxyacyl-CoA ⇌ trans-2-Enoyl-CoA + H2O  (cytosol)
   Genes: dex:HWD60_13890

2. 3-ketoacyl-CoA thiolase (rxn19982_c), EC 2.3.1.16
   3-Oxododecanoyl-CoA + CoA ⇌ Acetyl-CoA + Decanoyl-CoA  (cytosol)
   Genes: ftn:FTN_1439

3. Acetyl-Coa C-Acyltransferase, Putative / 3-Ketoacyl-Coa Thiolase, Putative (rxn19980_c), EC 2.3.1.16, 2.3.1.9
   Acetyl-CoA + Butyryl-CoA ⇌ 3-Oxohexanoyl-CoA + CoA  (cytosol)
   Genes: ftn:FTN_1439

4. 3-Hydroxyacyl-Coa Dehydrogenase (C6:0) (rxn34734_c), EC 1.1.1.211, 1.1.1.35
   NADH + H+ + 3-Oxohexanoyl-CoA ⇌ NAD + (S)-Hydroxyhexanoyl-CoA  (cytosol)
   Genes: ftn:FTN_1438

5. Enoyl-Coa Hydratase (C6:0) (rxn34728_c), EC 4.2.1.-, 4.2.1.17, 4.2.1.74
   (S)-Hydroxyhexanoyl-CoA ⇌ (2E)-Hexenoyl-CoA + H2O  (cytosol)
   Genes: dex:HWD60_13890

6. 3-ketoacyl-CoA thiolase (rxn19979_c), EC 2.3.1.155, 2.3.1.16
   3-Oxopalmitoyl-CoA + CoA ⇌ Acetyl-CoA + Myristoyl-CoA  (cytosol)
   Genes: ftn:FTN_1439

7. Acetyl-Coa C-Acyltransferase, Putative / 3-Ketoacyl-Coa Thiolase, Putative (rxn19989_c), EC 2.3.1.16
   Acetyl-CoA + Hexanoyl-CoA ⇌ 3-Oxooctanoyl-CoA + CoA  (cytosol)
   Genes: ftn:FTN_1439

8. 3-Hydroxyacyl-Coa Dehydrogenase (C8:0) (rxn34735_c), EC 1.1.1.211, 1.1.1.35
   NADH + H+ + 3-Oxooctanoyl-CoA ⇌ NAD + (S)-Hydroxyoctanoyl-CoA  (cytosol)
   Genes: ftn:FTN_1438

9. Enoyl-Coa Hydratase (C8:0) (rxn34729_c), EC 4.2.1.17, 4.2.1.74
   (S)-Hydroxyoctanoyl-CoA ⇌ (2E)-Octenoyl-CoA + H2O  (cytosol)
   Genes: dex:HWD60_13890

10. 3-ketoacyl-CoA thiolase (rxn19986_c), EC 2.3.1.16
   3-Oxotetradecanoyl-CoA + CoA ⇌ Acetyl-CoA + Lauroyl-CoA  (cytosol)
   Genes: ftn:FTN_1439

11. 3-ketoacyl-CoA thiolase (rxn19988_c), EC 2.3.1.16
   3-Oxodecanoyl-CoA + CoA ⇌ Acetyl-CoA + Octanoyl-CoA  (cytosol)
   Genes: ftn:FTN_1439

12. 3-Hydroxyacyl-Coa Dehydrogenase (C16:0) (rxn34739_c), EC 1.1.1.211, 1.1.1.35
   NADH + H+ + 3-Oxopalmitoyl-CoA ⇌ NAD + (S)-3-Hydroxyhexadecanoyl-CoA  (cytosol)
   Genes: ftn:FTN_1438

13. Enoyl-Coa Hydratase (C16:0) (rxn34733_c), EC 4.2.1.17, 4.2.1.74
   (S)-3-Hydroxyhexadecanoyl-CoA ⇌ (2E)-Hexadecenoyl-CoA + H2O  (cytosol)
   Genes: dex:HWD60_13890

14. 3-Hydroxyacyl-Coa Dehydrogenase (C10:0) (rxn34736_c), EC 1.1.1.211, 1.1.1.35
   NADH + H+ + 3-Oxodecanoyl-CoA ⇌ NAD + (S)-Hydroxydecanoyl-CoA  (cytosol)
   Genes: ftn:FTN_1438

15. Enoyl-Coa Hydratase (C10:0) (rxn34730_c), EC 4.2.1.17, 4.2.1.74
   (S)-Hydroxydecanoyl-CoA ⇌ (2E)-Decenoyl-CoA + H2O  (cytosol)
   Genes: dex:HWD60_13890

16. 3-Hydroxyacyl-Coa Dehydrogenase (C12:0) (rxn34737_c), EC 1.1.1.211, 1.1.1.35
   NADH + H+ + 3-Oxododecanoyl-CoA ⇌ NAD + (S)-3-Hydroxydodecanoyl-CoA  (cytosol)
   Genes: ftn:FTN_1438

17. Enoyl-Coa Hydratase (C12:0) (rxn34731_c), EC 4.2.1.17, 4.2.1.74
   (S)-3-Hydroxydodecanoyl-CoA ⇌ (2E)-Dodecenoyl-CoA + H2O  (cytosol)
   Genes: dex:HWD60_13890

18. 3-Hydroxyacyl-Coa Dehydrogenase (C14:0) (rxn34738_c), EC 1.1.1.211, 1.1.1.35
   NADH + H+ + 3-Oxotetradecanoyl-CoA ⇌ NAD + (S)-3-Hydroxytetradecanoyl-CoA  (cytosol)
   Genes: ftn:FTN_1438

19. Enoyl-Coa Hydratase (C14:0) (rxn34732_c), EC 4.2.1.17, 4.2.1.74
   (S)-3-Hydroxytetradecanoyl-CoA ⇌ (2E)-Tetradecenoyl-CoA + H2O  (cytosol)
   Genes: dex:HWD60_13890